One subsystem of Path2Models BMID000000142722, a genome-scale metabolic model of Escherichia coli UMNK88: 4 reactions and 6 genes.
The model assigns no subsystems; reactions are grouped by the KEGG pathway of their KEGG reaction, so a group may be only a fragment of its pathway. Arrows are two-way because the pipeline did not curate directions.

1. trans-3-Chloro-2-propene-1-ol:NAD+ oxidoreductase, EC 1.1.1.1
   H(+) + NADH(2-) + trans-3-Chloroallyl aldehyde <-> 3-chloroprop-2-en-1-ol + NAD(+)  (intracellular)
   Genes: UMNK88_1560 or UMNK88_1883 or UMNK88_407 or UMNK88_4375
   KEGG R05233

2. cis-3-chloro-2-propene-1-ol:NAD+ oxidoreductase, EC 1.1.1.1
   H(+) + NADH(2-) + cis-3-Chloroallyl aldehyde <-> cis-3-chloroprop-2-en-1-ol + NAD(+)  (intracellular)
   Genes: UMNK88_1560 or UMNK88_1883 or UMNK88_407 or UMNK88_4375
   KEGG R05234

3. toluene dioxygenase, EC 1.14.12.11
   4 H(+) + 3 Cl(-) + glyoxylate + NAD(+) <-> H(+) + NADH(2-) + trichloroethene + H2O + dioxygen  (intracellular)
   Genes: UMNK88_3193 or UMNK88_3195
   KEGG R09151

4. toluene dioxygenase, EC 1.14.12.11
   5 H(+) + 2 formate + 3 Cl(-) + NAD(+) <-> H(+) + NADH(2-) + trichloroethene + 2 H2O + dioxygen  (intracellular)
   Genes: UMNK88_3193 or UMNK88_3195
   KEGG R09152

Subsystem: Chloroalkane and chloroalkene degradation